AGORA2 Escherichia coli P0299483 1: Ubiquinone and other terpenoid-quinone biosynthesis
Organism: Escherichia coli P0299483 1
28 reactions and 17 genes.

1. oxidoreductase (2OMMBOX), EC 1.14.13.-
   2-Octaprenyl-3-methyl-6-methoxy-1,4-benzoquinone + NADPH + O2 → H2O + NADP+ + 2-Octaprenyl-3-methyl-5-hydroxy-6-methoxy-1,4-benzoquinone  (cytosol)
   Genes: 1125648.3.869_16.peg
   MetaNetX MNXR60025

2. 3-demethylubiquinone-9 3-o-methyltransferase (DMQMT2), EC 2.1.1.64
   S-Adenosyl-L-methionine + 2-Octaprenyl-3-methyl-5-hydroxy-6-methoxy-1,4-benzoquinone ⇌ S-Adenosyl-L-homocysteine + Ubiquinone-8  (cytosol)
   Genes: 1125648.3.2518_11.peg or 1125648.3.2518_11.peg
   MetaNetX MNXR85363

3. S-adenosylmethione,2-demthylmenaquinone methyltransferase (menaquinone 7) (AMMQT72)
   S-Adenosyl-L-homocysteine + Menaquinol 7 + NADP+ → 2-Demethylmenaquinone 7 + S-Adenosyl-L-methionine + NADPH  (cytosol)
   MetaNetX MNXR93929

4. 1,4-dihydroxy-2-naphthoate polyprenyltransferase (DHNAOT7), EC 2.5.1.74
   2-Demethylmenaquinone 7 + CO2 + NADH + Diphosphate → 1,4-Dihydroxy-2-naphthoate + all-trans-Heptaprenyl diphosphate + NAD+  (cytosol)
   MetaNetX MNXR79883

5. 1,4-dihydroxy-2-naphthoate octaprenyltransferase (DHNAOT)
   1,4-Dihydroxy-2-naphthoate + all-trans-Octaprenyl diphosphate → 2-Demethylmenaquinone 8 + CO2 + H+ + Diphosphate  (cytosol)
   Genes: 1125648.3.4525.peg

6. S-adenosylmethione:2-demthylmenaquinone methyltransferase (menaquinone 8) (AMMQT8r)
   2-Demethylmenaquinone 8 + S-Adenosyl-L-methionine ⇌ S-Adenosyl-L-homocysteine + H+ + Menaquinone 8  (cytosol)
   Genes: 1125648.3.4427.peg
   MetaNetX MNXR68360

7. 1,4-dihydroxy-2-naphthoate octaprenyltransferase (DHNAOT4), EC 2.5.1.74
   1,4-Dihydroxy-2-naphthoate + H+ + all-trans-Octaprenyl diphosphate → 2-Demethylmenaquinol 8 + CO2 + Diphosphate  (cytosol)
   MetaNetX MNXR55224

8. S-adenosylmethione:2-demthylmenaquinole methyltransferase (menaquinone 8) (AMMQLT8), EC 2.1.1.163
   2-Demethylmenaquinol 8 + S-Adenosyl-L-methionine → S-Adenosyl-L-homocysteine + H+ + Menaquinol 8  (cytosol)
   MetaNetX MNXR710

9. 3-Dimethylubiquinonol 3-methyltransferase (DMQMT), EC 2.1.1.64
   2-Octaprenyl-3-methyl-5-hydroxy-6-methoxy-1,4-benzoquinol + S-Adenosyl-L-methionine → S-Adenosyl-L-homocysteine + H+ + Ubiquinol-8  (cytosol)
   MetaNetX MNXR1632

10. 2-octaprenyl-6-hydroxyphenol methylase (OHPHM), EC 2.1.1.222, 2.1.1.64
   2-Octaprenyl-6-hydroxyphenol + S-Adenosyl-L-methionine → 2-Octaprenyl-6-methoxyphenol + S-Adenosyl-L-homocysteine + H+  (cytosol)
   Genes: 1125648.3.2518_11.peg or 1125648.3.2518_11.peg
   MetaNetX MNXR3953

11. 2-octaprenyl-6-methoxyphenol hydroxylase (2OMPHH), EC 1.14.13.-
   2-Octaprenyl-6-methoxyphenol + O2 → 2-Octaprenyl-6-methoxy-1,4-benzoquinone + H2O  (cytosol)
   Genes: 1125648.3.3384.peg
   MetaNetX MNXR80794

12. 2-octaprenyl-6-methoxyphenol hydroxylase (anaerobic) (OMPHHX3), EC 1.14.13.-
   2-Octaprenyl-6-methoxyphenol + 2 ATP + 3 H2O + NAD+ → 2-Octaprenyl-6-methoxy-1,4-benzoquinol + 2 ADP + 3 H+ + NADH + 2 phosphate  (cytosol)

13. 2-Octaprenyl-6-methoxy-benzoquinol methylase (OMBZLM), EC 2.1.1.201
   2-Octaprenyl-6-methoxy-1,4-benzoquinol + S-Adenosyl-L-methionine → 2-Octaprenyl-3-methyl-6-methoxy- 1,4-benzoquinol + S-Adenosyl-L-homocysteine + H+  (cytosol)
   MetaNetX MNXR69584

14. 2-Octaprenyl-3-methyl-6-methoxy-1,4-benzoquinol hydroxylase (anaerobic) (OMMBLHX3), EC 1.14.13.-
   2-Octaprenyl-3-methyl-6-methoxy- 1,4-benzoquinol + 2 ATP + 3 H2O + NAD+ → 2-Octaprenyl-3-methyl-5-hydroxy-6-methoxy-1,4-benzoquinol + 2 ADP + 3 H+ + NADH + 2 phosphate  (cytosol)
   MetaNetX MNXR69587

15. Chorismate pyruvate lyase (CHRPL), EC 4.1.3.40
   chorismate → 4-hydroxybenzoate + Pyruvate  (cytosol)
   Genes: 1125648.3.4605_1.peg
   MetaNetX MNXR1161

16. Hydroxybenzoate octaprenyltransferase (HBZOPT), EC 2.5.1.39
   4-hydroxybenzoate + all-trans-Octaprenyl diphosphate → 3-Octaprenyl-4-hydroxybenzoate + Diphosphate  (cytosol)
   Genes: 1125648.3.4606_4.peg
   MetaNetX MNXR55621

17. Octaprenyl-hydroxybenzoate decarboxylase (OPHBDC), EC 4.1.1.-
   3-Octaprenyl-4-hydroxybenzoate + H+ → 2-Octaprenylphenol + CO2  (cytosol)
   Genes: 1125648.3.4435_6.peg
   MetaNetX MNXR3978

18. R04987 (NOPHMO), EC 1.14.13.-
   2-Octaprenylphenol + H+ + NADPH + O2 → 2-Octaprenyl-6-hydroxyphenol + H2O + NADP+  (cytosol)
   Genes: 1125648.3.3383.peg
   MetaNetX MNXR15867

19. 2-Octaprenylphenol hydroxylase (anaerobic) (OPHHX3)
   2-Octaprenylphenol + 2 ATP + 3 H2O + NAD+ → 2-Octaprenyl-6-hydroxyphenol + 2 ADP + 3 H+ + NADH + 2 phosphate  (cytosol)
   MetaNetX MNXR3981

20. 2 succinyl 6 hydroxy 2 4 cyclohexadiene 1 carboxylate synthase (2S6HCC), EC 4.2.99.20, 2.2.1.9
   2-Oxoglutarate + H+ + Isochorismate ⇌ 2-Succinyl-6-hydroxy-2,4-cyclohexadiene-1-carboxylate + CO2 + Pyruvate  (cytosol)
   MetaNetX MNXR27537

21. O-succinylbenzoate-CoA synthase (SUCBZS), EC 4.2.1.-
   2-Succinyl-6-hydroxy-2,4-cyclohexadiene-1-carboxylate → H2O + o-Succinylbenzoate  (cytosol)
   Genes: 1125648.3.2546.peg
   MetaNetX MNXR4945

22. o-succinylbenzoate-CoA ligase (SUCBZL), EC 6.2.1.26
   ATP + CoA + o-Succinylbenzoate → AMP + Diphosphate + O-Succinylbenzoyl-CoA  (cytosol)
   Genes: 1125648.3.2545.peg
   MetaNetX MNXR4944

23. 1,4-dihydroxy-2-naphthoyl-CoA synthase (DHNAS)
   H+ + O-Succinylbenzoyl-CoA → 1,4-Dihydroxy-2-naphthoyl-CoA + H2O  (cytosol)
   Genes: ECP02994831_RS13100

24. 1,4-dihydroxy-2-naphthoyl-CoA hydrolase (NCOAH)
   1,4-Dihydroxy-2-naphthoyl-CoA + H2O → CoA + 1,4-Dihydroxy-2-naphthoate + H+  (cytosol)
   Genes: 1125648.3.1926.peg

25. naphthoate synthase (NPHS), EC 4.1.3.36
   O-Succinylbenzoyl-CoA → CoA + 1,4-Dihydroxy-2-naphthoate  (cytosol)
   Genes: 1125648.3.2547.peg
   MetaNetX MNXR3857

26. isochorismate synthase (ICHORS), EC 5.4.99.6
   chorismate ⇌ Isochorismate  (cytosol)
   Genes: 1125648.3.2550.peg
   MetaNetX MNXR3070

27. 2-succinyl-5-enolpyruvyl-6-hydroxy-3-cyclohexene-1-carboxylic-acid synthase (SEPHCHS), EC 2.2.1.9
   2-Oxoglutarate + H+ + Isochorismate → 2-Succinyl-5-enolpyruvyl-6-hydroxy-3-cyclohexene-1-carboxylate + CO2  (cytosol)
   Genes: 1125648.3.2549.peg
   MetaNetX MNXR57284

28. 2-succinyl-6-hydroxy-2,4-cyclohexadiene-1-carboxylate synthase (SHCHCS3), EC 4.2.99.20
   2-Succinyl-5-enolpyruvyl-6-hydroxy-3-cyclohexene-1-carboxylate → 2-Succinyl-6-hydroxy-2,4-cyclohexadiene-1-carboxylate + Pyruvate  (cytosol)
   Genes: 1125648.3.2548.peg
   MetaNetX MNXR57288